# Triacylglycerol Degradation TG(18:3(6Z,9Z,12Z)/18:1(9Z)/18:2(9Z,12Z)) (SMP0013216, PW014080)

Organism: Arabidopsis thaliana
Category: Metabolic

## Steps
1. Water + TG(18:3(6Z,9Z,12Z)/18:1(9Z)/18:2(9Z,12Z)) => Linoleic acid + Hydrogen Ion + DG(18:3(6Z,9Z,12Z)/18:1(9Z)/0:0); catalysed by triacylglycerol lipase (SDP1); EC 3.1.1.3
2. Water + DG(18:3(6Z,9Z,12Z)/18:1(9Z)/0:0) => Gamma-Linolenic acid + MG(0:0/18:1(9Z)/0:0) + Hydrogen Ion; catalysed by diglyceride lipase (?); EC 3.1.1.34/3.1.1.79
3. MG(0:0/18:1(9Z)/0:0) => MG(18:1(9Z)/0:0/0:0); spontaneous
4. Water + MG(18:1(9Z)/0:0/0:0) => Glycerol + Oleic acid + Hydrogen Ion; catalysed by acylhydrolase (DSEL); EC 3.1.1.23
5. Glycerol + Adenosine triphosphate <=> Adenosine diphosphate + Hydrogen Ion + Glycerol 3-phosphate; catalysed by glycerol kinase (NHO1); EC 2.7.1.30
6. Transport: Glycerol 3-phosphate [Cytosol] => Glycerol 3-phosphate [Mitochondrial Inner Membrane]; transporter: glycerol 3-phosphate transporter (?)
7. Glycerol 3-phosphate + an electron-transfer quinone => Glycerone phosphate + electron-transfer quinol; catalysed by glycerol-3-phosphate dehydrogenase (SDP6); EC 1.1.5.3

## Linked pathways
diacylglycerol and triacylglycerol biosynthesis via TG(18:3(6Z,9Z,12Z)/18:1(9Z)/18:2(9Z,12Z))

## Proteins
glycerol kinase (NHO1, Q9M8L4); acylhydrolase (DSEL, O49523); glycerol 3-phosphate transporter (?, Z0Z000); glycerol-3-phosphate dehydrogenase (SDP6, Q9SS48); diglyceride lipase (?, Z0Z000); triacylglycerol lipase (SDP1, Q9LZA6)

## Metabolites
Adenosine diphosphate; Adenosine triphosphate; DG(18:3(6Z,9Z,12Z)/18:1(9Z)/0:0); Gamma-Linolenic acid; Glycerol; Glycerol 3-phosphate; Glycerone phosphate; Hydrogen Ion; Linoleic acid; MG(0:0/18:1(9Z)/0:0); MG(18:1(9Z)/0:0/0:0); Oleic acid; TG(18:3(6Z,9Z,12Z)/18:1(9Z)/18:2(9Z,12Z)); Water; an electron-transfer quinone; electron-transfer quinol

## Description
In higher plants, the primary seed storage reserve is triacylglycerol rather than carbohydrates. Thus, triacylglycerol degradation is an important pathway from which plants obtain energy for growth. First, triacylglycerol lipase, an enzyme localized to the oil body (storage vacuole) membrane, catalyzes the conversion of a triglyceride into a 1,2-diglyceride. Second, the predicted enzyme diglyceride lipase (coloured orange in the image) is theorized to catalyze the conversion of a 1,2-diglyceride iinto a 2-acylglycerol. Third, a 2-acylglycerol is spontaneously converted into a 1-monoglyceride. Fourth, acylhydrolase catalyzes the conversion of a 1-monoglyceride into glycerol. Fifth, glycerol kinase catalyzes the conversion of glycerol into glycerol 3-phosphate. Sixth, glycerol-3-phosphate dehydrogenase (coloured dark green in the image), localized to the mitochondrial inner membrane, catalyzes the conversion of glycerol 3-phosphate into glycerone phosphate.

## References
PMID 22303259, PMID 21477884, PMID 14756771, PMID 12586344